One subsystem of AGORA2 Escherichia coli KTE157, a genome-scale metabolic model of Escherichia coli KTE157, version 2.01: 5 reactions and 4 genes.

1. UDP-apiose:apigenin 7-O-beta-D-glucoside 2-O-beta-D-apiofuranosyltransferase
   Apigenin 7-O-beta-D-glucoside + UDP-apiose ⇌ Apigenin 7-O-[beta-D-apiosyl-(1->2)-beta-D-glucoside] + proton + UDP  (cytosol)
   Genes: WKC_RS22005

2. ATP:L-arabinose 1-phosphotransferase
   L-arabinose + ATP ⇌ ADP + beta-L-Arabinose 1-phosphate  (cytosol)
   Genes: WKC_RS04485 or WP_000144110.1

3. a-galactosidase (melibiose), EC 3.2.1.22
   Water + Melibiose → D-Galactose + D-glucose  (cytosol)
   Genes: WKC_RS03085

4. a-galactosidase (stachyose), EC 3.2.1.22
   Water + Stachyose ⇌ D-Galactose + Raffinose  (cytosol)
   Genes: WKC_RS03085

5. Raffinose galactohydrolase, EC 3.2.1.22
   Water + Raffinose → D-Galactose + Sucrose  (cytosol)
   Genes: WKC_RS03085

Subsystem: Plant polysaccharide degradation